1163741.3 (emmamglass/PATHGENN): Riboflavin metabolism
Organism: Helicobacter pylori Shi169
9 reactions and 6 genes.
The model file names no subsystems; reactions are grouped by the subsystem or pathway that their identifiers have in BiGG, VMH, KEGG or MetaCyc, so a group may be only a fragment of its pathway.
The model names genes by KEGG entries, such as hps:HPSH_02795. These are probably homologs, not this organism's own genes.

- D-Ribulose5-phosphate → Formate + 3-4-dihydroxy-2-butanone4-phosphate + H+ in the cytosol. 3,4-Dihydroxy-2-butanone 4-phosphate synthase (EC 4.1.99.12), encoded by hps:HPSH_02795.
- 4--1-D-Ribitylamino-5-aminouracil + 3-4-dihydroxy-2-butanone4-phosphate → 6-7-Dimethyl-8--1-D-ribityllumazine + 2 H2O + Phosphate + H+ in the cytosol. 5-amino-6-(D-ribitylamino)uracil butanedionetransferase (EC 2.5.1.78), encoded by hps:HPSH_00010.
- H+ + 2 6-7-Dimethyl-8--1-D-ribityllumazine → Riboflavin + 4--1-D-Ribitylamino-5-aminouracil in the cytosol. 6,7-Dimethyl-8-(1-D-ribityl)lumazine:6,7-dimethyl-8-(1-D-ribityl) (EC 2.5.1.9), encoded by hps:HPSH_08200.
- Riboflavin + ATP ⇌ FMN + ADP in the cytosol. ATP:riboflavin 5'-phosphotransferase (EC 2.7.1.26), encoded by hhq:HPSH169_01985.
- ATP + FMN → FAD + PPi in the cytosol. ATP:FMN adenylyltransferase (EC 2.7.7.2), encoded by hhq:HPSH169_01985.
- GTP + 3 H2O → 2,5-Diamino-6-(5'-phosphoribosylamino)-4-pyrimidineone + PPi + Formate + 3 H+ in the cytosol. GTP 7,8-8,9-dihydrolase (diphosphate-forming) (EC 3.5.4.25), encoded by hps:HPSH_02795 or hhq:HPSH169_04115.
- H2O + H+ + 2,5-Diamino-6-(5'-phosphoribosylamino)-4-pyrimidineone → 5-Amino-6--5-phosphoribosylaminouracil + NH3 in the cytosol. 2,5-Diamino-6-hydroxy-4-(5-phosphoribosylamino)-pyrimidine 2-aminohydrolase (EC 3.5.4.26), encoded by hhq:HPSH169_07415.
- 5-Amino-6--5-phosphoribitylaminouracil + NADP ⇌ NADPH + H+ + 5-Amino-6--5-phosphoribosylaminouracil in the cytosol. 5-Amino-6-(5-Phosphoribitylamino)Uracil:Nadp+ 1'-Oxidoreductase (EC 1.1.1.193), encoded by hhq:HPSH169_07415.
- H2O + 5-Amino-6--5-phosphoribitylaminouracil → Phosphate + 4--1-D-Ribitylamino-5-aminouracil in the cytosol. pyrimidine phosphatase (EC 3.1.3.-, 3.1.3.104), no gene assigned.